# Galactose metabolism - Curtobacterium flaccumfaciens AGQB46
KEGG pathway cpoi00052
Organism: Curtobacterium flaccumfaciens AGQB46 (Prokaryotes > Bacteria > Actinomycetota > Curtobacterium)
Projected from a reference pathway through KEGG orthologs, so not all of it need apply to this organism.
Only part of this genome's gene assignments is listed here.
Class: Metabolism > Carbohydrate metabolism

## Galactose degradation, Leloir pathway, galactose => alpha-D-glucose-1P (module M00632, complete in this genome)
(1) D-Galactose <=> alpha-D-Galactose (R10619, EC 5.1.3.3). Catalysed by aldose 1-epimerase: OE229_08205.
(2) alpha-D-Galactose => alpha-D-Galactose 1-phosphate. ATP + alpha-D-Galactose <=> ADP + alpha-D-Galactose 1-phosphate (R01092, EC 2.7.1.6). Catalysed by galactokinase: galK (OE229_00800).
(3) alpha-D-Galactose 1-phosphate + UDP-glucose <=> UDP-alpha-D-galactose + D-Glucose 1-phosphate. UDP-glucose + alpha-D-Galactose 1-phosphate <=> D-Glucose 1-phosphate + UDP-alpha-D-galactose (R00955, EC 2.7.7.12). Catalysed by UDPglucose--hexose-1-phosphate uridylyltransferase: galT (OE229_00795).
(4) UDP-alpha-D-galactose <=> UDP-glucose. UDP-glucose <=> UDP-alpha-D-galactose (R00291, EC 5.1.3.2). Catalysed by UDP-glucose 4-epimerase: galE (OE229_13860).

## Further reactions
* D-Galactose <=> D-Tagatose (R13545, EC 5.3.1.4). Catalysed by L-arabinose isomerase: araA (OE229_15860).
* alpha-D-Glucose <=> alpha-D-Glucose 6-phosphate. ATP + alpha-D-Glucose <=> ADP + alpha-D-Glucose 6-phosphate (R01786, EC 2.7.1.2). Catalysed by glucokinase: OE229_02080, OE229_04020.
* alpha-D-Galactosyl-(1->3)-1D-myo-inositol <=> D-Galactose + myo-Inositol. alpha-D-Galactosyl-(1->3)-1D-myo-inositol + H2O <=> myo-Inositol + D-Galactose (R01194, EC 3.2.1.22). Catalysed by alpha-galactosidase: OE229_09170.
* Raffinose => Sucrose. Raffinose + H2O <=> D-Galactose + Sucrose (R01103, EC 3.2.1.22). Catalysed by alpha-galactosidase: OE229_09170.
* Sucrose => D-Glucose + D-Fructose. Sucrose + H2O <=> D-Fructose + D-Glucose (R00801, EC 3.2.1.20). Catalysed by alpha-glucosidase: OE229_04600.
* Melibiose => D-Galactose + D-Glucose. Melibiose + H2O <=> D-Galactose + D-Glucose (R01101, EC 3.2.1.22). Catalysed by alpha-galactosidase: OE229_09170.
* Stachyose => D-Galactose + Raffinose. Stachyose + H2O <=> Raffinose + D-Galactose (R03634, EC 3.2.1.22). Catalysed by alpha-galactosidase: OE229_09170.
* D-Gal alpha 1->6D-Gal alpha 1->6D-Glucose => Melibiose + D-Galactose. D-Gal alpha 1->6D-Gal alpha 1->6D-Glucose + H2O <=> D-Galactose + Melibiose (R05549, EC 3.2.1.22). Catalysed by alpha-galactosidase: OE229_09170.
* D-Glucose 1-phosphate <=> UDP-glucose. UTP + D-Glucose 1-phosphate <=> Diphosphate + UDP-glucose (R00289, EC 2.7.7.9). Catalysed by UTP--glucose-1-phosphate uridylyltransferase: galU (OE229_00155).
* D-Glucose 1-phosphate <=> alpha-D-Glucose 6-phosphate (R00959, EC 5.4.2.2). Catalysed by phosphoglucomutase: pgm (OE229_06135).
* 3-beta-D-Galactosyl-sn-glycerol <=> Glycerol + D-Galactose. 3-beta-D-Galactosyl-sn-glycerol + H2O <=> D-Galactose + Glycerol (R01104, EC 3.2.1.22). Catalysed by alpha-galactosidase: OE229_09170.
* Epimelibiose <=> D-Mannose + D-Galactose. Epimelibiose + H2O <=> D-Mannose + D-Galactose (R01329, EC 3.2.1.22). Catalysed by alpha-galactosidase: OE229_09170.
* Melibiitol <=> D-Sorbitol + D-Galactose. Melibiitol + H2O <=> D-Sorbitol + D-Galactose (R02926, EC 3.2.1.22). Catalysed by alpha-galactosidase: OE229_09170.

## Modules complete in this genome
* Galactose degradation, Leloir pathway, galactose => alpha-D-glucose-1P (M00632)
* UDP-Gal biosynthesis, Gal => UDP-Gal (M00554)
